Teichoic acid biosynthesis - Chryseobacterium sp. JV274
KEGG pathway chrj00552
Organism: Chryseobacterium sp. JV274 (Prokaryotes > Bacteria > Bacteroidota > Chryseobacterium)
Genes are placed on KEGG's reference pathway by orthology. The organism may not use every step.
Class: Metabolism > Glycan biosynthesis and metabolism

Teichoic acids (TAs) are a class of cell surface glycopolymers found in the cell wall of Gram-positive bacteria. They are anionic polymers consisting of glycerol phosphate (GroP) or ribitol phosphate (RboP) repeat units linked by phosphodiester bonds. There are two types of teichoic acids: wall teichoic acid (WTA), which is attached to peptidoglycan by a disaccharide linkage unit, and lipoteichoic acid (LTA), which is attached to the plasma membrane by the Glc-DAG anchor. The repat units of both WTA and LTA may further be modified by glycosyl residues and/or D-alanine esters, generating structural variations.

Reactions
- di-trans,poly-cis-Undecaprenyl diphosphate => di-trans,poly-cis-Undecaprenyl phosphate. di-trans,poly-cis-Undecaprenyl diphosphate + H2O <=> di-trans,poly-cis-Undecaprenyl phosphate + Orthophosphate (R05627, EC 3.6.1.27). Catalysed by undecaprenyl-diphosphatase: uppP (CHRYMOREF3P_4407); undecaprenyl-diphosphatase: CHRYMOREF3P_4615.
- UDP-N-acetyl-D-glucosamine + di-trans,poly-cis-Undecaprenyl phosphate => N-Acetyl-alpha-D-glucosaminyl-diphospho-ditrans,octacis-undecaprenol. UDP-N-acetyl-D-glucosamine + di-trans,poly-cis-Undecaprenyl phosphate <=> N-Acetyl-alpha-D-glucosaminyl-diphospho-ditrans,octacis-undecaprenol + UMP (R12859, EC 2.7.8.33). Catalysed by UDP-GlcNAc:undecaprenyl-phosphate/decaprenyl-phosphate GlcNAc-1-phosphate transferase: CHRYMOREF3P_2528.
